One subsystem of The Consensus Genome-Scale Metabolic Model of Yeast (hongzhonglu/digital_cell_course), a genome-scale metabolic model of Saccharomyces cerevisiae S288C: 13 reactions and 12 genes.

1. 3-methyl-2-oxobutanoate decarboxylase, EC 4.1.1.-, 4.1.1.1, 4.1.1.43, 4.1.1.74
   3-methyl-2-oxobutanoate + H+ -> CO2 + isobutyraldehyde  (cytoplasm)
   Genes: PDC6 [YGR087C] or PDC1 [YLR044C] or PDC5 [YLR134W]
   Evidence: PMID 12902239

2. aldehyde dehydrogenase (isobutyl alcohol, NAD), EC 1.1.1.-, 1.1.1.1, 1.1.1.284
   H+ + isobutyraldehyde + NADH -> isobutanol + NAD  (cytoplasm)
   Genes: ADH5 [YBR145W] or SFA1 [YDL168W] or ADH1 [YOL086C]
   Evidence: PMID 12702265

3. alcohol acetyltransferase (isobutyl alcohol), EC 2.3.1.84
   acetyl-CoA + isobutanol -> CoA + isobutyl acetate  (cytoplasm)
   Genes: ATF2 [YGR177C] or ATF1 [YOR377W]
   Evidence: PMID 12957907

4. aldehyde dehydrogenase (isobutyl alcohol, NADP), EC 1.1.1.2
   H+ + isobutyraldehyde + NADPH -> isobutanol + NADP(+)  (cytoplasm)
   Genes: ADH7 [YCR105W] or ADH6 [YMR318C]
   Evidence: PMID 11742541, 12423374

5. 3-methyl-2-oxopentanoate decarboxylase, EC 4.1.1.-, 4.1.1.1, 4.1.1.43, 4.1.1.74
   (S)-3-methyl-2-oxopentanoate + H+ -> 2-methylbutanal + CO2  (cytoplasm)
   Genes: THI3 [YDL080C] or PDC6 [YGR087C] or PDC1 [YLR044C] or PDC5 [YLR134W]
   Evidence: PMID 12902239

6. aldehyde dehydrogenase (2-methylbutanol, NAD), EC 1.1.1.-, 1.1.1.1, 1.1.1.284
   2-methylbutanal + H+ + NADH -> 2-methylbutanol + NAD  (cytoplasm)
   Genes: ADH5 [YBR145W] or SFA1 [YDL168W] or ADH1 [YOL086C]
   Evidence: PMID 12702265

7. alcohol acetyltransferase (2-methylbutanol), EC 2.3.1.84
   2-methylbutanol + acetyl-CoA -> 2-methylbutyl acetate + CoA  (cytoplasm)
   Genes: ATF2 [YGR177C] or ATF1 [YOR377W]
   Evidence: PMID 12957907

8. aldehyde dehydrogenase (2-methylbutanol, NADP), EC 1.1.1.-, 1.1.1.2
   2-methylbutanal + H+ + NADPH -> 2-methylbutanol + NADP(+)  (cytoplasm)
   Genes: ADH7 [YCR105W] or YPR1 [YDR368W] or ADH6 [YMR318C]
   Evidence: PMID 12210903, 12423374

9. alcohol acetyltransferase (ethanol), EC 2.3.1.84
   acetyl-CoA + ethanol -> CoA + ethyl acetate  (cytoplasm)
   Genes: ATF2 [YGR177C] or ATF1 [YOR377W]
   Evidence: PMID 12957907

10. alcohol acetyltransferase (phenylethanol alcohol), EC 2.3.1.84
   2-phenylethanol + acetyl-CoA -> CoA + phenethyl acetate  (cytoplasm)
   Genes: ATF2 [YGR177C] or ATF1 [YOR377W]
   Evidence: PMID 12957907

11. aldehyde dehydrogenase (isoamyl alcohol, NAD), EC 1.1.1.-, 1.1.1.1, 1.1.1.284
   3-methylbutanal + H+ + NADH -> isoamylol + NAD  (cytoplasm)
   Genes: ADH5 [YBR145W] or SFA1 [YDL168W] or ADH1 [YOL086C]
   Evidence: PMID 12702265
   Note: MetaNetX ID curated (PR #220)

12. alcohol acetyltransferase (isoamyl alcohol), EC 2.3.1.84
   acetyl-CoA + isoamylol -> CoA + isoamyl acetate  (cytoplasm)
   Genes: ATF2 [YGR177C] or ATF1 [YOR377W]
   Evidence: PMID 12957907

13. aldehyde dehydrogenase (isoamyl alcohol, NADP), EC 1.1.1.2
   3-methylbutanal + H+ + NADPH -> isoamylol + NADP(+)  (cytoplasm)
   Genes: ADH7 [YCR105W] or ADH6 [YMR318C]
   Evidence: PMID 11742541, 12423374
   Note: MetaNetX ID curated (PR #220)

Subsystem: Complex alcohol metabolism